tRNA Charging (SMP0393941)

Organism: Escherichia coli E24377A
Category: Metabolite Pathway / Metabolic
Propagated by homology from SMP0000820

Summary
This pathway is a compilation of Escherichia coli tRNA charging reactions involving amino acids transported into the cell. The aminoacyl-tRNA synthetase is an enzyme that attaches the appropriate amino acid onto its tRNA by catalyzing the esterification of a specific cognate amino acid or its precursor to one of all its compatible cognate tRNAs to form an aminoacyl-tRNA, which plays an important role in RNA translation. 20 different Aminoacyl-tRNA synthetases can make 20 different types of aa-tRNA for each amino acid according to the genetic code. This process is called "charging" or "loading" the tRNA with amino acid. Ribosome can transfer the amino acid from tRNA to a growing peptide after the tRNA is charged.

References
PMID 2668891, PMID 9097040, PMID 9278503, PMID 1864365, PMID 2014166, PMID 1992490, PMID 3015933, PMID 2201777, PMID 9205837, PMID 16738553, PMID 6309809, PMID 8041620, PMID 8065908, PMID 7537870, PMID 3029694, PMID 18245285, PMID 3320963, PMID 8905232